AGORA2 Bifidobacterium longum subsp longum F8: Pyrimidine synthesis
Organism: Bifidobacterium longum subsp longum F8
9 reactions and 17 genes.

- 2 ATP + L-glutamine + H2O + Bicarbonate -> 2 ADP + Carbamoyl phosphate + L-glutamate + 2 H+ + phosphate in the cytosol. Carbamoyl-Phosphate Synthase (Glutamine-Hydrolysing) (EC 6.3.5.5), encoded by 722911.3.76_1.peg or 722911.3.77_4.peg.
- L-aspartate + Carbamoyl phosphate -> N-Carbamoyl-L-aspartate + H+ + phosphate in the cytosol. aspartate carbamoyltransferase (EC 2.1.3.2), encoded by 722911.3.361_5.peg.
- (S)-dihydroorotate + H2O <-> N-Carbamoyl-L-aspartate + H+ in the cytosol. Dihydroorotase (EC 3.5.2.3), encoded by 722911.3.359_6.peg.
- ATP + L-glutamine + H2O + UTP -> ADP + CTP + L-glutamate + 2 H+ + phosphate in the cytosol. CTP Synthase (Glutamine) (EC 6.3.4.2), encoded by 722911.3.434_19.peg.
- (S)-dihydroorotate + Ubiquinone-8 -> Orotate + Ubiquinol-8 in the cytosol. dihydoorotic acid dehydrogenase (quinone8) (EC 1.3.5.2), encoded by 722911.3.1763_7.peg or 722911.3.801_7.peg.
- Orotate + 5-Phospho-alpha-D-ribose 1-diphosphate -> Orotidine 5-phosphate + Diphosphate in the cytosol. Orotidine-5-phosphate pyrophosphate phosphoribosyltransferase (EC 2.4.2.10), encoded by 722911.3.355_13.peg.
- H+ + Orotidine 5-phosphate -> CO2 + UMP in the cytosol. Orotidine-5-Phosphate Decarboxylase (EC 4.1.1.23), encoded by 722911.3.358_14.peg or 722911.3.75_14.peg.
- (S)-dihydroorotate + Menaquinone 8 -> Menaquinol 8 + Orotate in the cytosol. dihydroorotic acid (menaquinone-8) (EC 1.3.5.2), encoded by 722911.3.1763_7.peg or 722911.3.801_7.peg.
- alpha-D-Ribose 5-phosphate + uracil <-> H2O + Pseudouridine 5-phosphate in the cytosol. yUMP synthetase (EC 4.2.1.70), encoded by ((WP_007053050.1 or BIL_RS01990) and (BIL_RS01940 or WP_007053815.1)) or (BIL_RS04700 and unknown gene and BIL_RS00120 and unknown genes and BIL_RS06940).

Genes: 722911.3.361_5.peg, 722911.3.76_1.peg, 722911.3.77_4.peg, 722911.3.434_19.peg, 722911.3.1763_7.peg, 722911.3.801_7.peg, 722911.3.359_6.peg, 722911.3.358_14.peg, 722911.3.75_14.peg, 722911.3.355_13.peg, WP_007053050.1, BIL_RS01990, BIL_RS01940, WP_007053815.1, BIL_RS04700, BIL_RS00120, BIL_RS06940